# Fatty acid degradation - Bdellovibrio bacteriovorus W
KEGG pathway bbw00071
Organism: Bdellovibrio bacteriovorus W (Prokaryotes > Bacteria > Bdellovibrionota > Bdellovibrio)
Projected from a reference pathway through KEGG orthologs, so not all of it need apply to this organism.
Class: Metabolism > Lipid metabolism

beta-Oxidation (module M00087, complete in this genome)
1. Palmitoyl-CoA => trans-Hexadec-2-enoyl-CoA. Palmitoyl-CoA + FAD <=> trans-Hexadec-2-enoyl-CoA + FADH2 (R01279, EC 1.3.99.-). Catalysed by acyl-CoA dehydrogenase: fadE (BDW_08020).
2. trans-Hexadec-2-enoyl-CoA <=> (S)-3-Hydroxyhexadecanoyl-CoA. (S)-3-Hydroxyhexadecanoyl-CoA <=> trans-Hexadec-2-enoyl-CoA + H2O (R04738, EC 4.2.1.17). Catalysed by 3-hydroxyacyl-CoA dehydrogenase / enoyl-CoA hydratase / 3-hydroxybutyryl-CoA epimerase: BDW_06800.
3. (S)-3-Hydroxyhexadecanoyl-CoA <=> 3-Oxopalmitoyl-CoA. (S)-3-Hydroxyhexadecanoyl-CoA + NAD+ <=> 3-Oxopalmitoyl-CoA + NADH + H+ (R04737, EC 1.1.1.35). Catalysed by 3-hydroxyacyl-CoA dehydrogenase / enoyl-CoA hydratase / 3-hydroxybutyryl-CoA epimerase: BDW_06800.
4. 3-Oxopalmitoyl-CoA <=> Tetradecanoyl-CoA + Acetyl-CoA. Tetradecanoyl-CoA + Acetyl-CoA <=> CoA + 3-Oxopalmitoyl-CoA (R03991, EC 2.3.1.16). Catalysed by acetyl-CoA acyltransferase: BDW_06795.
5. Tetradecanoyl-CoA => trans-Tetradec-2-enoyl-CoA. Tetradecanoyl-CoA + FAD <=> trans-Tetradec-2-enoyl-CoA + FADH2 (R03990, EC 1.3.99.-). Catalysed by acyl-CoA dehydrogenase: fadE.
6. trans-Tetradec-2-enoyl-CoA <=> (S)-3-Hydroxytetradecanoyl-CoA. (S)-3-Hydroxytetradecanoyl-CoA <=> trans-Tetradec-2-enoyl-CoA + H2O (R04740, EC 4.2.1.17). Catalysed by 3-hydroxyacyl-CoA dehydrogenase / enoyl-CoA hydratase / 3-hydroxybutyryl-CoA epimerase: BDW_06800.
7. (S)-3-Hydroxytetradecanoyl-CoA <=> 3-Oxotetradecanoyl-CoA. (S)-3-Hydroxytetradecanoyl-CoA + NAD+ <=> 3-Oxotetradecanoyl-CoA + NADH (R04739, EC 1.1.1.35). Catalysed by 3-hydroxyacyl-CoA dehydrogenase / enoyl-CoA hydratase / 3-hydroxybutyryl-CoA epimerase: BDW_06800.
8. 3-Oxotetradecanoyl-CoA <=> Lauroyl-CoA + Acetyl-CoA. Lauroyl-CoA + Acetyl-CoA <=> CoA + 3-Oxotetradecanoyl-CoA (R03858, EC 2.3.1.16). Catalysed by acetyl-CoA acyltransferase: BDW_06795.
9. Lauroyl-CoA => 2-trans-Dodecenoyl-CoA. Lauroyl-CoA + FAD <=> 2-trans-Dodecenoyl-CoA + FADH2 (R03857, EC 1.3.99.-). Catalysed by acyl-CoA dehydrogenase: fadE.
10. 2-trans-Dodecenoyl-CoA <=> (S)-3-Hydroxydodecanoyl-CoA. (S)-3-Hydroxydodecanoyl-CoA <=> 2-trans-Dodecenoyl-CoA + H2O (R04170, EC 4.2.1.17). Catalysed by 3-hydroxyacyl-CoA dehydrogenase / enoyl-CoA hydratase / 3-hydroxybutyryl-CoA epimerase: BDW_06800.
11. (S)-3-Hydroxydodecanoyl-CoA <=> 3-Oxododecanoyl-CoA. (S)-3-Hydroxydodecanoyl-CoA + NAD+ <=> 3-Oxododecanoyl-CoA + NADH + H+ (R04741, EC 1.1.1.35). Catalysed by 3-hydroxyacyl-CoA dehydrogenase / enoyl-CoA hydratase / 3-hydroxybutyryl-CoA epimerase: BDW_06800.
12. 3-Oxododecanoyl-CoA <=> Decanoyl-CoA + Acetyl-CoA. Decanoyl-CoA + Acetyl-CoA <=> CoA + 3-Oxododecanoyl-CoA (R04742, EC 2.3.1.16). Catalysed by acetyl-CoA acyltransferase: BDW_06795.
13. Decanoyl-CoA => trans-Dec-2-enoyl-CoA. Decanoyl-CoA + FAD <=> trans-Dec-2-enoyl-CoA + FADH2 (R04754, EC 1.3.99.-). Catalysed by acyl-CoA dehydrogenase: fadE.
14. trans-Dec-2-enoyl-CoA <=> (S)-Hydroxydecanoyl-CoA. (S)-Hydroxydecanoyl-CoA <=> trans-Dec-2-enoyl-CoA + H2O (R04744, EC 4.2.1.17). Catalysed by 3-hydroxyacyl-CoA dehydrogenase / enoyl-CoA hydratase / 3-hydroxybutyryl-CoA epimerase: BDW_06800.
15. (S)-Hydroxydecanoyl-CoA <=> 3-Oxodecanoyl-CoA. Reaction R04743. No gene is listed for this step.
16. 3-Oxodecanoyl-CoA <=> Octanoyl-CoA + Acetyl-CoA. Octanoyl-CoA + Acetyl-CoA <=> CoA + 3-Oxodecanoyl-CoA (R03778, EC 2.3.1.16). Catalysed by acetyl-CoA acyltransferase: BDW_06795.
17. Octanoyl-CoA => trans-Oct-2-enoyl-CoA. Octanoyl-CoA + FAD <=> trans-Oct-2-enoyl-CoA + FADH2 (R03777, EC 1.3.99.-). Catalysed by acyl-CoA dehydrogenase: fadE.
18. trans-Oct-2-enoyl-CoA <=> (S)-3-Hydroxyoctanoyl-CoA. (S)-3-Hydroxyoctanoyl-CoA <=> trans-Oct-2-enoyl-CoA + H2O (R04746, EC 4.2.1.17). Catalysed by 3-hydroxyacyl-CoA dehydrogenase / enoyl-CoA hydratase / 3-hydroxybutyryl-CoA epimerase: BDW_06800.
19. (S)-3-Hydroxyoctanoyl-CoA <=> 3-Oxooctanoyl-CoA. (S)-3-Hydroxyoctanoyl-CoA + NAD+ <=> 3-Oxooctanoyl-CoA + NADH + H+ (R04745, EC 1.1.1.35). Catalysed by 3-hydroxyacyl-CoA dehydrogenase / enoyl-CoA hydratase / 3-hydroxybutyryl-CoA epimerase: BDW_06800.
20. 3-Oxooctanoyl-CoA <=> Hexanoyl-CoA + Acetyl-CoA. Hexanoyl-CoA + Acetyl-CoA <=> CoA + 3-Oxooctanoyl-CoA (R04747, EC 2.3.1.16). Catalysed by acetyl-CoA acyltransferase: BDW_06795.
21. Hexanoyl-CoA => trans-Hex-2-enoyl-CoA. Hexanoyl-CoA + FAD <=> trans-Hex-2-enoyl-CoA + FADH2 (R04751, EC 1.3.99.-). Catalysed by acyl-CoA dehydrogenase: fadE.
22. trans-Hex-2-enoyl-CoA <=> (S)-Hydroxyhexanoyl-CoA. (S)-Hydroxyhexanoyl-CoA <=> trans-Hex-2-enoyl-CoA + H2O (R04749, EC 4.2.1.17). Catalysed by 3-hydroxyacyl-CoA dehydrogenase / enoyl-CoA hydratase / 3-hydroxybutyryl-CoA epimerase: BDW_06800.
23. (S)-Hydroxyhexanoyl-CoA <=> 3-Oxohexanoyl-CoA. (S)-Hydroxyhexanoyl-CoA + NAD+ <=> 3-Oxohexanoyl-CoA + NADH + H+ (R04748, EC 1.1.1.35). Catalysed by 3-hydroxyacyl-CoA dehydrogenase / enoyl-CoA hydratase / 3-hydroxybutyryl-CoA epimerase: BDW_06800.
24. 3-Oxohexanoyl-CoA <=> Butanoyl-CoA + Acetyl-CoA. Acetyl-CoA + Butanoyl-CoA <=> CoA + 3-Oxohexanoyl-CoA (R01177, EC 2.3.1.16, 2.3.1.9). Catalysed by acetyl-CoA C-acetyltransferase: BDW_07130, BDW_07215; acetyl-CoA acyltransferase: BDW_06795.
25. Butanoyl-CoA => Crotonoyl-CoA. Butanoyl-CoA + FAD <=> FADH2 + Crotonoyl-CoA (R01175, EC 1.3.99.-). Catalysed by acyl-CoA dehydrogenase: fadE.
26. Crotonoyl-CoA <=> (S)-3-Hydroxybutanoyl-CoA. (S)-3-Hydroxybutanoyl-CoA <=> Crotonoyl-CoA + H2O (R03026, EC 4.2.1.17). Catalysed by 3-hydroxyacyl-CoA dehydrogenase / enoyl-CoA hydratase / 3-hydroxybutyryl-CoA epimerase: BDW_06800.
27. (S)-3-Hydroxybutanoyl-CoA <=> Acetoacetyl-CoA. (S)-3-Hydroxybutanoyl-CoA + NAD+ <=> Acetoacetyl-CoA + NADH + H+ (R01975, EC 1.1.1.35). Catalysed by 3-hydroxyacyl-CoA dehydrogenase / enoyl-CoA hydratase / 3-hydroxybutyryl-CoA epimerase: BDW_06800.
28. Acetoacetyl-CoA <=> Acetyl-CoA. 2 Acetyl-CoA <=> CoA + Acetoacetyl-CoA (R00238, EC 2.3.1.16, 2.3.1.9). Catalysed by acetyl-CoA C-acetyltransferase: BDW_07130, BDW_07215; acetyl-CoA acyltransferase: BDW_06795.

Further reactions
  Hexadecanoic acid <=> Palmitoyl-CoA. ATP + Hexadecanoic acid + CoA <=> AMP + Palmitoyl-CoA + Diphosphate (R01280, EC 6.2.1.3). Catalysed by long-chain-fatty-acid---CoA ligase: BDW_06680, BDW_11555.
  (S)-3-Hydroxybutanoyl-CoA <=> (R)-3-Hydroxybutanoyl-CoA (R03276, EC 5.1.2.3). Catalysed by 3-hydroxyacyl-CoA dehydrogenase / enoyl-CoA hydratase / 3-hydroxybutyryl-CoA epimerase: BDW_06800.
  Primary alcohol <=> Aldehyde. Primary alcohol + NAD+ <=> Aldehyde + NADH + H+ (R00623, EC 1.1.1.1). Catalysed by S-(hydroxymethyl)glutathione dehydrogenase / alcohol dehydrogenase: BDW_05780; alcohol dehydrogenase, propanol-preferring: BDW_04865.
  Aldehyde <=> Fatty acid. Aldehyde + NAD+ + H2O <=> Fatty acid + NADH + H+ (R00631, EC 1.2.1.3). Catalysed by aldehyde dehydrogenase (NAD+): BDW_06625.

Modules complete in this genome
  beta-Oxidation, acyl-CoA synthesis (M00086)
  beta-Oxidation (M00087)
